Cardiolipin Biosynthesis CL(20:5(5Z,8Z,11Z,14Z,17Z)/18:1(9Z)/18:1(9Z)/16:0) (SMP0241103)

Organism: Homo sapiens
Category: Metabolite Pathway / Metabolic

Summary:
Cardiolipin (CL) is an important component of the inner mitochondrial membrane where it constitutes about 20% of the total lipid composition. It is essential for the optimal function of numerous enzymes that are involved in mitochondrial energy metabolism (Wikipedia). Cardiolipin biosynthesis occurs mainly in the mitochondria, but there also exists an alternative synthesis route for CDP-diacylglycerol that takes place in the endoplasmic reticulum. This second route may supplement this pathway. All membrane-localized enzymes are coloured dark green in the image. First, dihydroxyacetone phosphate (or glycerone phosphate) from glycolysis is used by the cytosolic enzyme glycerol-3-phosphate dehydrogenase [NAD(+)] to synthesize sn-glycerol 3-phosphate. Second, the mitochondrial outer membrane enzyme glycerol-3-phosphate acyltransferase esterifies an acyl-group to the sn-1 position of sn-glycerol 3-phosphate to form 1-acyl-sn-glycerol 3-phosphate (lysophosphatidic acid or LPA). Third, the enzyme 1-acyl-sn-glycerol-3-phosphate acyltransferase converts LPA into phosphatidic acid (PA or 1,2-diacyl-sn-glycerol 3-phosphate) by esterifying an acyl-group to the sn-2 position of the glycerol backbone. PA is then transferred to the inner mitochondrial membrane to continue cardiolipin synthesis. Fourth, magnesium-dependent phosphatidate cytidylyltransferase catalyzes the conversion of PA into CDP-diacylglycerol. Fifth, CDP-diacylglycerol--glycerol-3-phosphate 3-phosphatidyltransferase synthesizes phosphatidylglycerophosphate (PGP). Sixth, phosphatidylglycerophosphatase and protein-tyrosine phosphatase dephosphorylates PGP to form phosphatidylglycerol (PG). Last, cardiolipin synthase catalyzes the synthesis of cardiolipin by transferring a phosphatidyl group from a second CDP-diacylglycerol to PG. It requires a divalent metal cation cofactor.

Reactions among these elements:
1. Dihydroxyacetone phosphate + NADH => Glycerol 3-phosphate + NAD; catalysed by Glycerol-3-phosphate dehydrogenase [NAD(+)], cytoplasmic (GPD1)
2. Eicosapentaenoyl-CoA + Glycerol 3-phosphate => Coenzyme A + LysoPA(20:5(5Z,8Z,11Z,14Z,17Z)/0:0); catalysed by Glycerol-3-phosphate acyltransferase (GPAM)

Proteins:
Glycerol-3-phosphate dehydrogenase [NAD(+)], cytoplasmic (GPD1, P21695); 1-Acyl-sn-glycerol-3-phosphate acyltransferase epsilon (AGPAT5, Q9NUQ2); Phosphatidate cytidylyltransferase 2 (CDS2, O95674); CDP-diacylglycerol--glycerol-3-phosphate 3-phosphatidyltransferase, mitochondrial (PGS1, Q32NB8); Phosphatidylglycerophosphatase and protein-tyrosine phosphatase 1 (PTPMT1, Q8WUK0); Cardiolipin synthase (CRLS1, Q9UJA2); Glycerol-3-phosphate acyltransferase

Genes in the diagram:
GPAM

Metabolites:
CDP-DG(18:1(9Z)/16:0); Coenzyme A; Cytidine monophosphate; Cytidine triphosphate; Dihydroxyacetone phosphate; Eicosapentaenoyl-CoA; Glycerol 3-phosphate; Hydrogen Ion; LysoPA(20:5(5Z,8Z,11Z,14Z,17Z)/0:0); NAD; NADH; Oleoyl-CoA; PA(20:5(5Z,8Z,11Z,14Z,17Z)/18:1(9Z)); PG(16:0/16:0); Phosphate; Pyrophosphate; Water

References:
PMID 16678169, PMID 21173190, PMID 22409430, PMID 18238778, PMID 16460752, PMID 24549054, PMID 7772607, PMID 14702039, PMID 17974005